One subsystem of MEintmetabat2538Balanced (celawson87/reverseEcology), a genome-scale metabolic model of an organism or community that the file does not name: 3 reactions and 1 gene.

1. ATP:(d)GMP phosphotransferase, EC 2.7.4.8
   ATP + GMP ⇌ ADP + GDP  (cytoplasm)
   Genes: kb|g.236108.CDS.931

2. guanylate kinase (GMP:dATP), EC 2.7.4.8
   GMP + dATP ⇌ GDP + dADP  (cytoplasm)
   Genes: kb|g.236108.CDS.931

3. ATP:(d)GMP phosphotransferase, EC 2.7.4.12, 2.7.4.8
   ATP + dGMP ⇌ ADP + dGDP  (cytoplasm)
   Genes: kb|g.236108.CDS.931

Subsystem: MLST|Purine conversions